Starch and sucrose metabolism in an organism or community that the file does not name
Subsystem of SRR9275472.asm1 (Gibbons-Lab/2021_microbiome_course_data), a genome-scale metabolic model of an organism or community that the file does not name. It holds 13 reactions and 11 genes.
The model file names no subsystems; reactions are grouped by the subsystem or pathway that their identifiers have in BiGG, VMH, KEGG or MetaCyc, so a group may be only a fragment of its pathway.

1. Beta-glucosidase, EC 3.2.1.21, 3.2.1.74
   Cellobiose + H2O ⇌ 2 D-Glucose  (cytosol)
   Genes: k141_37_7 or k141_62_7
   KEGG R00306, R06104; MetaNetX MNXR96241

2. Maltose 6  phosphate glucosidase, EC 3.2.1.122
   H2O + Maltose 6'-phosphate ⇌ D-Glucose 6-phosphate + D-Glucose  (cytosol)
   Rhea 20421, 20422; KEGG R00838, R06115; MetaNetX MNXR101336

3. FFSD_2
   H2O + Sucrose 6-phosphate → Beta-D-fructose + D-Glucose 6-phosphate  (cytosol)
   Genes: k141_42_61

4. Glycogen synthase  ADPGlc   4 units
   4 ADPglucose → 4 ADP + Glycogen 4 units linear glucan + 4 H+  (cytosol)

5. 1 4 alpha glucan branching enzyme  glyg4n   bglyg4n
   Glycogen 4 units linear glucan → Branching glycogen 4 units  (cytosol)
   Genes: k141_69_174

6. Glycogen phosphorylase  4 units
   Branching glycogen 4 units + 4 Phosphate → 4 D-Glucose 1-phosphate  (cytosol)
   Genes: k141_49_62

7. Glycogen debranching enzyme  bglyg4n   glyg4n
   Branching glycogen 4 units → Glycogen 4 units linear glucan  (cytosol)
   Genes: k141_69_191

8. Glycogen phosphorylase  4 units
   Glycogen 4 units linear glucan + 4 Phosphate → 4 D-Glucose 1-phosphate  (cytosol)
   Genes: k141_49_62

9. Isoamylase
   Branching glycogen 4 units + H2O → Maltotetraose  (cytosol)
   Genes: k141_69_191

10. RXN-12960
   ATP + Maltose ⇌ ADP + H+ + Alpha-maltose 1-phosphate  (cytosol)
   Genes: k141_83_56

11. Maltosyltransferase  4 units specific
   2 Alpha-maltose 1-phosphate → Glycogen 4 units linear glucan + 2 Phosphate  (cytosol)
   Genes: k141_58_95

12. Alpha glucosidase, EC 3.2.1.20
   H2O + Maltose → 2 D-Glucose  (cytosol)
   Genes: k141_42_14 or k141_83_56 or k141_8_32
   KEGG R00028; MetaNetX MNXR101350

13. MNXR86162
   Maltose + Phosphate → H2O + Maltose 6'-phosphate  (cytosol)
   Genes: k141_83_78